One subsystem of Model Exported from COBRA Toolbox (emilpaulitz/PCM), a genome-scale metabolic model of an organism or community that the file does not name: 1530 reactions and 107 genes (part 57 of 60).

1455. photosystem II, EC 1.10.3.9
   2 H2O, water [chloroplast] + 4 H+, proton [chloroplast] + 4 Photon [chloroplast] + 2 Plastoquinone-9 [chloroplast] + 0.00847227 prot_G00279 [chloroplast] + 0.0043989 prot_G00287 [chloroplast] + 0.00585607 prot_G00307 [chloroplast] + 0.00411388 prot_G00566 [chloroplast] + 0.00354605 prot_G00567 [chloroplast] + 0.00863284 prot_G00585 [chloroplast] + 0.0105903 prot_G00714 [chloroplast] + 0.00334461 prot_G00915 [chloroplast] + 0.00747528 prot_G01159 [chloroplast] + 0.0170967 prot_G01604 [chloroplast] + 0.00340117 prot_G01624 [chloroplast] + 0.0118793 prot_G01703 [chloroplast] + 0.0266649 prot_G01705 [chloroplast] + 0.0114665 prot_G01724 [chloroplast] + 0.00342562 prot_P56779 [chloroplast] + 0.00150243 prot_P56781 [chloroplast] + 0.0025454 prot_P56782 [chloroplast] + 0.00239724 prot_P56790 [chloroplast] + 0.00163125 prot_P60129 [chloroplast] + 0.00139477 prot_P61839 [chloroplast] + 0.00161446 prot_P62095 [chloroplast] + 0.00152104 prot_P62100 [chloroplast] + 0.00138054 prot_P62109 [chloroplast] + 0.00172321 prot_P62113 [chloroplast] -> O2, oxygen [chloroplast] + 4 H+, proton [thylakoidLumen] + 2 Plastoquinol-9 [chloroplast]
   Genes: ATTaz_0_CG10110 and ATTaz_0_CG10310 and ATTaz_0_CG10360 and ATTaz_0_CG10570 and ATTaz_0_CG10850 and ATTaz_0_1G42060 and ATTaz_0_1G59500 and ATTaz_0_1G70150 and ATTaz_0_2G13910 and ATTaz_0_2G29660 and ATTaz_0_2G29860 and ATTaz_0_3G30370 and ATTaz_0_3G46400 and ATTaz_0_4G14310 and AtCg00070 and AtCg00080 and AtCg00220 and AtCg00300 and AtCg00550 and AtCg00560 and AtCg00570 and AtCg00580 and AtCg00690 and AtCg00700

1456. photosystem II, EC 1.10.3.9
   2 H2O, water [chloroplast] + 4 H+, proton [chloroplast] + 4 Photon [chloroplast] + 2 Plastoquinone-9 [chloroplast] + 0.00847227 prot_G00279 [chloroplast] + 0.0043989 prot_G00287 [chloroplast] + 0.00585607 prot_G00307 [chloroplast] + 0.00411388 prot_G00566 [chloroplast] + 0.00354605 prot_G00567 [chloroplast] + 0.00863284 prot_G00585 [chloroplast] + 0.0105903 prot_G00714 [chloroplast] + 0.00334461 prot_G00915 [chloroplast] + 0.00747528 prot_G01159 [chloroplast] + 0.0170967 prot_G01597 [chloroplast] + 0.00340117 prot_G01676 [chloroplast] + 0.0118793 prot_G01703 [chloroplast] + 0.0266649 prot_G01705 [chloroplast] + 0.0114665 prot_G01724 [chloroplast] + 0.00342562 prot_P56779 [chloroplast] + 0.00150243 prot_P56781 [chloroplast] + 0.0025454 prot_P56782 [chloroplast] + 0.00239724 prot_P56790 [chloroplast] + 0.00163125 prot_P60129 [chloroplast] + 0.00139477 prot_P61839 [chloroplast] + 0.00161446 prot_P62095 [chloroplast] + 0.00152104 prot_P62100 [chloroplast] + 0.00138054 prot_P62109 [chloroplast] + 0.00172321 prot_P62113 [chloroplast] -> O2, oxygen [chloroplast] + 4 H+, proton [thylakoidLumen] + 2 Plastoquinol-9 [chloroplast]
   Genes: ATTaz_0_CG10110 and ATTaz_0_CG10310 and ATTaz_0_CG10360 and ATTaz_0_CG10560 and ATTaz_0_CG10860 and ATTaz_0_1G42060 and ATTaz_0_1G59500 and ATTaz_0_1G70150 and ATTaz_0_2G13910 and ATTaz_0_2G29660 and ATTaz_0_2G29860 and ATTaz_0_3G30370 and ATTaz_0_3G46400 and ATTaz_0_4G14310 and AtCg00070 and AtCg00080 and AtCg00220 and AtCg00300 and AtCg00550 and AtCg00560 and AtCg00570 and AtCg00580 and AtCg00690 and AtCg00700

1457. photosystem II, EC 1.10.3.9
   2 H2O, water [chloroplast] + 4 H+, proton [chloroplast] + 4 Photon [chloroplast] + 2 Plastoquinone-9 [chloroplast] + 0.00847227 prot_G00279 [chloroplast] + 0.0043989 prot_G00287 [chloroplast] + 0.00585607 prot_G00307 [chloroplast] + 0.00411388 prot_G00566 [chloroplast] + 0.00354605 prot_G00567 [chloroplast] + 0.00863284 prot_G00585 [chloroplast] + 0.0105903 prot_G00714 [chloroplast] + 0.00334461 prot_G00915 [chloroplast] + 0.00747528 prot_G01159 [chloroplast] + 0.0170967 prot_G01589 [chloroplast] + 0.00340117 prot_G01626 [chloroplast] + 0.0118793 prot_G01703 [chloroplast] + 0.0266649 prot_G01705 [chloroplast] + 0.0114665 prot_G01724 [chloroplast] + 0.00342562 prot_P56779 [chloroplast] + 0.00150243 prot_P56781 [chloroplast] + 0.0025454 prot_P56782 [chloroplast] + 0.00239724 prot_P56790 [chloroplast] + 0.00163125 prot_P60129 [chloroplast] + 0.00139477 prot_P61839 [chloroplast] + 0.00161446 prot_P62095 [chloroplast] + 0.00152104 prot_P62100 [chloroplast] + 0.00138054 prot_P62109 [chloroplast] + 0.00172321 prot_P62113 [chloroplast] -> O2, oxygen [chloroplast] + 4 H+, proton [thylakoidLumen] + 2 Plastoquinol-9 [chloroplast]
   Genes: ATTaz_0_CG10110 and ATTaz_0_CG10310 and ATTaz_0_CG10360 and ATTaz_0_CG10700 and ATTaz_0_CG10710 and ATTaz_0_1G42060 and ATTaz_0_1G59500 and ATTaz_0_1G70150 and ATTaz_0_2G13910 and ATTaz_0_2G29660 and ATTaz_0_2G29860 and ATTaz_0_3G30370 and ATTaz_0_3G46400 and ATTaz_0_4G14310 and AtCg00070 and AtCg00080 and AtCg00220 and AtCg00300 and AtCg00550 and AtCg00560 and AtCg00570 and AtCg00580 and AtCg00690 and AtCg00700

1458. photosystem II, EC 1.10.3.9
   2 H2O, water [chloroplast] + 4 H+, proton [chloroplast] + 4 Photon [chloroplast] + 2 Plastoquinone-9 [chloroplast] + 0.00847227 prot_G00279 [chloroplast] + 0.0043989 prot_G00287 [chloroplast] + 0.00585607 prot_G00307 [chloroplast] + 0.00411388 prot_G00566 [chloroplast] + 0.00354605 prot_G00567 [chloroplast] + 0.00863284 prot_G00585 [chloroplast] + 0.0105903 prot_G00714 [chloroplast] + 0.00334461 prot_G00915 [chloroplast] + 0.00747528 prot_G01159 [chloroplast] + 0.0170967 prot_G01604 [chloroplast] + 0.00340117 prot_G01624 [chloroplast] + 0.00884852 prot_G01678 [chloroplast] + 0.0118793 prot_G01703 [chloroplast] + 0.0266649 prot_G01705 [chloroplast] + 0.00342562 prot_P56779 [chloroplast] + 0.00150243 prot_P56781 [chloroplast] + 0.0025454 prot_P56782 [chloroplast] + 0.00239724 prot_P56790 [chloroplast] + 0.00163125 prot_P60129 [chloroplast] + 0.00139477 prot_P61839 [chloroplast] + 0.00161446 prot_P62095 [chloroplast] + 0.00152104 prot_P62100 [chloroplast] + 0.00138054 prot_P62109 [chloroplast] + 0.00172321 prot_P62113 [chloroplast] -> O2, oxygen [chloroplast] + 4 H+, proton [thylakoidLumen] + 2 Plastoquinol-9 [chloroplast]
   Genes: ATTaz_0_CG10110 and ATTaz_0_CG10250 and ATTaz_0_CG10360 and ATTaz_0_CG10570 and ATTaz_0_CG10850 and ATTaz_0_1G42060 and ATTaz_0_1G59500 and ATTaz_0_1G70150 and ATTaz_0_2G13910 and ATTaz_0_2G29660 and ATTaz_0_2G29860 and ATTaz_0_3G30370 and ATTaz_0_3G46400 and ATTaz_0_4G14310 and AtCg00070 and AtCg00080 and AtCg00220 and AtCg00300 and AtCg00550 and AtCg00560 and AtCg00570 and AtCg00580 and AtCg00690 and AtCg00700

1459. photosystem II, EC 1.10.3.9
   2 H2O, water [chloroplast] + 4 H+, proton [chloroplast] + 4 Photon [chloroplast] + 2 Plastoquinone-9 [chloroplast] + 0.00847227 prot_G00279 [chloroplast] + 0.0043989 prot_G00287 [chloroplast] + 0.00585607 prot_G00307 [chloroplast] + 0.00411388 prot_G00566 [chloroplast] + 0.00354605 prot_G00567 [chloroplast] + 0.00863284 prot_G00585 [chloroplast] + 0.0105903 prot_G00714 [chloroplast] + 0.00334461 prot_G00915 [chloroplast] + 0.00747528 prot_G01159 [chloroplast] + 0.0170967 prot_G01597 [chloroplast] + 0.00340117 prot_G01676 [chloroplast] + 0.00884852 prot_G01678 [chloroplast] + 0.0118793 prot_G01703 [chloroplast] + 0.0266649 prot_G01705 [chloroplast] + 0.00342562 prot_P56779 [chloroplast] + 0.00150243 prot_P56781 [chloroplast] + 0.0025454 prot_P56782 [chloroplast] + 0.00239724 prot_P56790 [chloroplast] + 0.00163125 prot_P60129 [chloroplast] + 0.00139477 prot_P61839 [chloroplast] + 0.00161446 prot_P62095 [chloroplast] + 0.00152104 prot_P62100 [chloroplast] + 0.00138054 prot_P62109 [chloroplast] + 0.00172321 prot_P62113 [chloroplast] -> O2, oxygen [chloroplast] + 4 H+, proton [thylakoidLumen] + 2 Plastoquinol-9 [chloroplast]
   Genes: ATTaz_0_CG10110 and ATTaz_0_CG10250 and ATTaz_0_CG10360 and ATTaz_0_CG10560 and ATTaz_0_CG10860 and ATTaz_0_1G42060 and ATTaz_0_1G59500 and ATTaz_0_1G70150 and ATTaz_0_2G13910 and ATTaz_0_2G29660 and ATTaz_0_2G29860 and ATTaz_0_3G30370 and ATTaz_0_3G46400 and ATTaz_0_4G14310 and AtCg00070 and AtCg00080 and AtCg00220 and AtCg00300 and AtCg00550 and AtCg00560 and AtCg00570 and AtCg00580 and AtCg00690 and AtCg00700

1460. photosystem II, EC 1.10.3.9
   2 H2O, water [chloroplast] + 4 H+, proton [chloroplast] + 4 Photon [chloroplast] + 2 Plastoquinone-9 [chloroplast] + 0.00847227 prot_G00279 [chloroplast] + 0.0043989 prot_G00287 [chloroplast] + 0.00585607 prot_G00307 [chloroplast] + 0.00411388 prot_G00566 [chloroplast] + 0.00354605 prot_G00567 [chloroplast] + 0.00863284 prot_G00585 [chloroplast] + 0.0105903 prot_G00714 [chloroplast] + 0.00334461 prot_G00915 [chloroplast] + 0.00747528 prot_G01159 [chloroplast] + 0.0170967 prot_G01604 [chloroplast] + 0.00340117 prot_G01624 [chloroplast] + 0.0118793 prot_G01641 [chloroplast] + 0.0266649 prot_G01705 [chloroplast] + 0.0114665 prot_G01724 [chloroplast] + 0.00342562 prot_P56779 [chloroplast] + 0.00150243 prot_P56781 [chloroplast] + 0.0025454 prot_P56782 [chloroplast] + 0.00239724 prot_P56790 [chloroplast] + 0.00163125 prot_P60129 [chloroplast] + 0.00139477 prot_P61839 [chloroplast] + 0.00161446 prot_P62095 [chloroplast] + 0.00152104 prot_P62100 [chloroplast] + 0.00138054 prot_P62109 [chloroplast] + 0.00172321 prot_P62113 [chloroplast] -> O2, oxygen [chloroplast] + 4 H+, proton [thylakoidLumen] + 2 Plastoquinol-9 [chloroplast]
   Genes: ATTaz_0_CG10050 and ATTaz_0_CG10310 and ATTaz_0_CG10360 and ATTaz_0_CG10570 and ATTaz_0_CG10850 and ATTaz_0_1G42060 and ATTaz_0_1G59500 and ATTaz_0_1G70150 and ATTaz_0_2G13910 and ATTaz_0_2G29660 and ATTaz_0_2G29860 and ATTaz_0_3G30370 and ATTaz_0_3G46400 and ATTaz_0_4G14310 and AtCg00070 and AtCg00080 and AtCg00220 and AtCg00300 and AtCg00550 and AtCg00560 and AtCg00570 and AtCg00580 and AtCg00690 and AtCg00700

1461. photosystem II, EC 1.10.3.9
   2 H2O, water [chloroplast] + 4 H+, proton [chloroplast] + 4 Photon [chloroplast] + 2 Plastoquinone-9 [chloroplast] + 0.00847227 prot_G00279 [chloroplast] + 0.0043989 prot_G00287 [chloroplast] + 0.00585607 prot_G00307 [chloroplast] + 0.00411388 prot_G00566 [chloroplast] + 0.00354605 prot_G00567 [chloroplast] + 0.00863284 prot_G00585 [chloroplast] + 0.0105903 prot_G00714 [chloroplast] + 0.00334461 prot_G00915 [chloroplast] + 0.00747528 prot_G01159 [chloroplast] + 0.0170967 prot_G01597 [chloroplast] + 0.0118793 prot_G01641 [chloroplast] + 0.00340117 prot_G01676 [chloroplast] + 0.0266649 prot_G01705 [chloroplast] + 0.0114665 prot_G01724 [chloroplast] + 0.00342562 prot_P56779 [chloroplast] + 0.00150243 prot_P56781 [chloroplast] + 0.0025454 prot_P56782 [chloroplast] + 0.00239724 prot_P56790 [chloroplast] + 0.00163125 prot_P60129 [chloroplast] + 0.00139477 prot_P61839 [chloroplast] + 0.00161446 prot_P62095 [chloroplast] + 0.00152104 prot_P62100 [chloroplast] + 0.00138054 prot_P62109 [chloroplast] + 0.00172321 prot_P62113 [chloroplast] -> O2, oxygen [chloroplast] + 4 H+, proton [thylakoidLumen] + 2 Plastoquinol-9 [chloroplast]
   Genes: ATTaz_0_CG10050 and ATTaz_0_CG10310 and ATTaz_0_CG10360 and ATTaz_0_CG10560 and ATTaz_0_CG10860 and ATTaz_0_1G42060 and ATTaz_0_1G59500 and ATTaz_0_1G70150 and ATTaz_0_2G13910 and ATTaz_0_2G29660 and ATTaz_0_2G29860 and ATTaz_0_3G30370 and ATTaz_0_3G46400 and ATTaz_0_4G14310 and AtCg00070 and AtCg00080 and AtCg00220 and AtCg00300 and AtCg00550 and AtCg00560 and AtCg00570 and AtCg00580 and AtCg00690 and AtCg00700

1462. photosystem II, EC 1.10.3.9
   2 H2O, water [chloroplast] + 4 H+, proton [chloroplast] + 4 Photon [chloroplast] + 2 Plastoquinone-9 [chloroplast] + 0.00847227 prot_G00279 [chloroplast] + 0.0043989 prot_G00287 [chloroplast] + 0.00585607 prot_G00307 [chloroplast] + 0.00411388 prot_G00566 [chloroplast] + 0.00354605 prot_G00567 [chloroplast] + 0.00863284 prot_G00585 [chloroplast] + 0.0105903 prot_G00714 [chloroplast] + 0.00334461 prot_G00915 [chloroplast] + 0.00747528 prot_G01159 [chloroplast] + 0.0170967 prot_G01589 [chloroplast] + 0.00340117 prot_G01624 [chloroplast] + 0.011025 prot_G01648 [chloroplast] + 0.0266649 prot_G01705 [chloroplast] + 0.0114665 prot_G01724 [chloroplast] + 0.00342562 prot_P56779 [chloroplast] + 0.00150243 prot_P56781 [chloroplast] + 0.0025454 prot_P56782 [chloroplast] + 0.00239724 prot_P56790 [chloroplast] + 0.00163125 prot_P60129 [chloroplast] + 0.00139477 prot_P61839 [chloroplast] + 0.00161446 prot_P62095 [chloroplast] + 0.00152104 prot_P62100 [chloroplast] + 0.00138054 prot_P62109 [chloroplast] + 0.00172321 prot_P62113 [chloroplast] -> O2, oxygen [chloroplast] + 4 H+, proton [thylakoidLumen] + 2 Plastoquinol-9 [chloroplast]
   Genes: ATTaz_0_CG10190 and ATTaz_0_CG10310 and ATTaz_0_CG10360 and ATTaz_0_CG10570 and ATTaz_0_CG10700 and ATTaz_0_1G42060 and ATTaz_0_1G59500 and ATTaz_0_1G70150 and ATTaz_0_2G13910 and ATTaz_0_2G29660 and ATTaz_0_2G29860 and ATTaz_0_3G30370 and ATTaz_0_3G46400 and ATTaz_0_4G14310 and AtCg00070 and AtCg00080 and AtCg00220 and AtCg00300 and AtCg00550 and AtCg00560 and AtCg00570 and AtCg00580 and AtCg00690 and AtCg00700

1463. photosystem II, EC 1.10.3.9
   2 H2O, water [chloroplast] + 4 H+, proton [chloroplast] + 4 Photon [chloroplast] + 2 Plastoquinone-9 [chloroplast] + 0.00847227 prot_G00279 [chloroplast] + 0.0043989 prot_G00287 [chloroplast] + 0.00585607 prot_G00307 [chloroplast] + 0.00411388 prot_G00566 [chloroplast] + 0.00354605 prot_G00567 [chloroplast] + 0.00863284 prot_G00585 [chloroplast] + 0.0105903 prot_G00714 [chloroplast] + 0.00334461 prot_G00915 [chloroplast] + 0.00747528 prot_G01159 [chloroplast] + 0.0170967 prot_G01597 [chloroplast] + 0.00340117 prot_G01626 [chloroplast] + 0.011025 prot_G01648 [chloroplast] + 0.0266649 prot_G01705 [chloroplast] + 0.0114665 prot_G01724 [chloroplast] + 0.00342562 prot_P56779 [chloroplast] + 0.00150243 prot_P56781 [chloroplast] + 0.0025454 prot_P56782 [chloroplast] + 0.00239724 prot_P56790 [chloroplast] + 0.00163125 prot_P60129 [chloroplast] + 0.00139477 prot_P61839 [chloroplast] + 0.00161446 prot_P62095 [chloroplast] + 0.00152104 prot_P62100 [chloroplast] + 0.00138054 prot_P62109 [chloroplast] + 0.00172321 prot_P62113 [chloroplast] -> O2, oxygen [chloroplast] + 4 H+, proton [thylakoidLumen] + 2 Plastoquinol-9 [chloroplast]
   Genes: ATTaz_0_CG10190 and ATTaz_0_CG10310 and ATTaz_0_CG10360 and ATTaz_0_CG10560 and ATTaz_0_CG10710 and ATTaz_0_1G42060 and ATTaz_0_1G59500 and ATTaz_0_1G70150 and ATTaz_0_2G13910 and ATTaz_0_2G29660 and ATTaz_0_2G29860 and ATTaz_0_3G30370 and ATTaz_0_3G46400 and ATTaz_0_4G14310 and AtCg00070 and AtCg00080 and AtCg00220 and AtCg00300 and AtCg00550 and AtCg00560 and AtCg00570 and AtCg00580 and AtCg00690 and AtCg00700

1464. photosystem II, EC 1.10.3.9
   2 H2O, water [chloroplast] + 4 H+, proton [chloroplast] + 4 Photon [chloroplast] + 2 Plastoquinone-9 [chloroplast] + 0.00847227 prot_G00279 [chloroplast] + 0.0043989 prot_G00287 [chloroplast] + 0.00585607 prot_G00307 [chloroplast] + 0.00411388 prot_G00566 [chloroplast] + 0.00354605 prot_G00567 [chloroplast] + 0.00863284 prot_G00585 [chloroplast] + 0.0105903 prot_G00714 [chloroplast] + 0.00334461 prot_G00915 [chloroplast] + 0.00747528 prot_G01159 [chloroplast] + 0.0170967 prot_G01589 [chloroplast] + 0.00340117 prot_G01626 [chloroplast] + 0.00884852 prot_G01678 [chloroplast] + 0.0118793 prot_G01703 [chloroplast] + 0.0266649 prot_G01705 [chloroplast] + 0.00342562 prot_P56779 [chloroplast] + 0.00150243 prot_P56781 [chloroplast] + 0.0025454 prot_P56782 [chloroplast] + 0.00239724 prot_P56790 [chloroplast] + 0.00163125 prot_P60129 [chloroplast] + 0.00139477 prot_P61839 [chloroplast] + 0.00161446 prot_P62095 [chloroplast] + 0.00152104 prot_P62100 [chloroplast] + 0.00138054 prot_P62109 [chloroplast] + 0.00172321 prot_P62113 [chloroplast] -> O2, oxygen [chloroplast] + 4 H+, proton [thylakoidLumen] + 2 Plastoquinol-9 [chloroplast]
   Genes: ATTaz_0_CG10110 and ATTaz_0_CG10250 and ATTaz_0_CG10360 and ATTaz_0_CG10700 and ATTaz_0_CG10710 and ATTaz_0_1G42060 and ATTaz_0_1G59500 and ATTaz_0_1G70150 and ATTaz_0_2G13910 and ATTaz_0_2G29660 and ATTaz_0_2G29860 and ATTaz_0_3G30370 and ATTaz_0_3G46400 and ATTaz_0_4G14310 and AtCg00070 and AtCg00080 and AtCg00220 and AtCg00300 and AtCg00550 and AtCg00560 and AtCg00570 and AtCg00580 and AtCg00690 and AtCg00700

1465. photosystem II, EC 1.10.3.9
   2 H2O, water [chloroplast] + 4 H+, proton [chloroplast] + 4 Photon [chloroplast] + 2 Plastoquinone-9 [chloroplast] + 0.00847227 prot_G00279 [chloroplast] + 0.0043989 prot_G00287 [chloroplast] + 0.00585607 prot_G00307 [chloroplast] + 0.00411388 prot_G00566 [chloroplast] + 0.00354605 prot_G00567 [chloroplast] + 0.00863284 prot_G00585 [chloroplast] + 0.00334461 prot_G00915 [chloroplast] + 0.00721216 prot_G01119 [chloroplast] + 0.0106272 prot_G01304 [chloroplast] + 0.00340117 prot_G01626 [chloroplast] + 0.00884852 prot_G01678 [chloroplast] + 0.0118793 prot_G01703 [chloroplast] + 0.0266649 prot_G01705 [chloroplast] + 0.0170967 prot_G01706 [chloroplast] + 0.00342562 prot_P56779 [chloroplast] + 0.00150243 prot_P56781 [chloroplast] + 0.0025454 prot_P56782 [chloroplast] + 0.00239724 prot_P56790 [chloroplast] + 0.00163125 prot_P60129 [chloroplast] + 0.00139477 prot_P61839 [chloroplast] + 0.00161446 prot_P62095 [chloroplast] + 0.00152104 prot_P62100 [chloroplast] + 0.00138054 prot_P62109 [chloroplast] + 0.00172321 prot_P62113 [chloroplast] -> O2, oxygen [chloroplast] + 4 H+, proton [thylakoidLumen] + 2 Plastoquinol-9 [chloroplast]
   Genes: ATTaz_0_CG10110 and ATTaz_0_CG10250 and ATTaz_0_CG10360 and ATTaz_0_CG10710 and ATTaz_0_CG10990 and ATTaz_0_1G42060 and ATTaz_0_1G59500 and ATTaz_0_1G70150 and ATTaz_0_2G13910 and ATTaz_0_2G29660 and ATTaz_0_2G29860 and ATTaz_0_3G30370 and ATTaz_0_4G28460 and ATTaz_0_5G64940 and AtCg00070 and AtCg00080 and AtCg00220 and AtCg00300 and AtCg00550 and AtCg00560 and AtCg00570 and AtCg00580 and AtCg00690 and AtCg00700

1466. photosystem II, EC 1.10.3.9
   2 H2O, water [chloroplast] + 4 H+, proton [chloroplast] + 4 Photon [chloroplast] + 2 Plastoquinone-9 [chloroplast] + 0.00847227 prot_G00279 [chloroplast] + 0.0043989 prot_G00287 [chloroplast] + 0.00585607 prot_G00307 [chloroplast] + 0.00411388 prot_G00566 [chloroplast] + 0.00354605 prot_G00567 [chloroplast] + 0.00863284 prot_G00585 [chloroplast] + 0.0105903 prot_G00714 [chloroplast] + 0.00334461 prot_G00915 [chloroplast] + 0.00747528 prot_G01159 [chloroplast] + 0.0170967 prot_G01589 [chloroplast] + 0.00340117 prot_G01626 [chloroplast] + 0.0118793 prot_G01641 [chloroplast] + 0.0266649 prot_G01705 [chloroplast] + 0.0114665 prot_G01724 [chloroplast] + 0.00342562 prot_P56779 [chloroplast] + 0.00150243 prot_P56781 [chloroplast] + 0.0025454 prot_P56782 [chloroplast] + 0.00239724 prot_P56790 [chloroplast] + 0.00163125 prot_P60129 [chloroplast] + 0.00139477 prot_P61839 [chloroplast] + 0.00161446 prot_P62095 [chloroplast] + 0.00152104 prot_P62100 [chloroplast] + 0.00138054 prot_P62109 [chloroplast] + 0.00172321 prot_P62113 [chloroplast] -> O2, oxygen [chloroplast] + 4 H+, proton [thylakoidLumen] + 2 Plastoquinol-9 [chloroplast]
   Genes: ATTaz_0_CG10050 and ATTaz_0_CG10310 and ATTaz_0_CG10360 and ATTaz_0_CG10700 and ATTaz_0_CG10710 and ATTaz_0_1G42060 and ATTaz_0_1G59500 and ATTaz_0_1G70150 and ATTaz_0_2G13910 and ATTaz_0_2G29660 and ATTaz_0_2G29860 and ATTaz_0_3G30370 and ATTaz_0_3G46400 and ATTaz_0_4G14310 and AtCg00070 and AtCg00080 and AtCg00220 and AtCg00300 and AtCg00550 and AtCg00560 and AtCg00570 and AtCg00580 and AtCg00690 and AtCg00700

1467. photosystem II, EC 1.10.3.9
   2 H2O, water [chloroplast] + 4 H+, proton [chloroplast] + 4 Photon [chloroplast] + 2 Plastoquinone-9 [chloroplast] + 0.00847227 prot_G00279 [chloroplast] + 0.0043989 prot_G00287 [chloroplast] + 0.00585607 prot_G00307 [chloroplast] + 0.00411388 prot_G00566 [chloroplast] + 0.00354605 prot_G00567 [chloroplast] + 0.00863284 prot_G00585 [chloroplast] + 0.0105903 prot_G00714 [chloroplast] + 0.00334461 prot_G00915 [chloroplast] + 0.00747528 prot_G01159 [chloroplast] + 0.0170967 prot_G01604 [chloroplast] + 0.00340117 prot_G01624 [chloroplast] + 0.0118793 prot_G01641 [chloroplast] + 0.00884852 prot_G01678 [chloroplast] + 0.0266649 prot_G01705 [chloroplast] + 0.00342562 prot_P56779 [chloroplast] + 0.00150243 prot_P56781 [chloroplast] + 0.0025454 prot_P56782 [chloroplast] + 0.00239724 prot_P56790 [chloroplast] + 0.00163125 prot_P60129 [chloroplast] + 0.00139477 prot_P61839 [chloroplast] + 0.00161446 prot_P62095 [chloroplast] + 0.00152104 prot_P62100 [chloroplast] + 0.00138054 prot_P62109 [chloroplast] + 0.00172321 prot_P62113 [chloroplast] -> O2, oxygen [chloroplast] + 4 H+, proton [thylakoidLumen] + 2 Plastoquinol-9 [chloroplast]
   Genes: ATTaz_0_CG10050 and ATTaz_0_CG10250 and ATTaz_0_CG10360 and ATTaz_0_CG10570 and ATTaz_0_CG10850 and ATTaz_0_1G42060 and ATTaz_0_1G59500 and ATTaz_0_1G70150 and ATTaz_0_2G13910 and ATTaz_0_2G29660 and ATTaz_0_2G29860 and ATTaz_0_3G30370 and ATTaz_0_3G46400 and ATTaz_0_4G14310 and AtCg00070 and AtCg00080 and AtCg00220 and AtCg00300 and AtCg00550 and AtCg00560 and AtCg00570 and AtCg00580 and AtCg00690 and AtCg00700

1468. photosystem II, EC 1.10.3.9
   2 H2O, water [chloroplast] + 4 H+, proton [chloroplast] + 4 Photon [chloroplast] + 2 Plastoquinone-9 [chloroplast] + 0.00847227 prot_G00279 [chloroplast] + 0.0043989 prot_G00287 [chloroplast] + 0.00585607 prot_G00307 [chloroplast] + 0.00411388 prot_G00566 [chloroplast] + 0.00354605 prot_G00567 [chloroplast] + 0.00863284 prot_G00585 [chloroplast] + 0.0105903 prot_G00714 [chloroplast] + 0.00334461 prot_G00915 [chloroplast] + 0.00747528 prot_G01159 [chloroplast] + 0.0170967 prot_G01597 [chloroplast] + 0.0118793 prot_G01641 [chloroplast] + 0.00340117 prot_G01676 [chloroplast] + 0.00884852 prot_G01678 [chloroplast] + 0.0266649 prot_G01705 [chloroplast] + 0.00342562 prot_P56779 [chloroplast] + 0.00150243 prot_P56781 [chloroplast] + 0.0025454 prot_P56782 [chloroplast] + 0.00239724 prot_P56790 [chloroplast] + 0.00163125 prot_P60129 [chloroplast] + 0.00139477 prot_P61839 [chloroplast] + 0.00161446 prot_P62095 [chloroplast] + 0.00152104 prot_P62100 [chloroplast] + 0.00138054 prot_P62109 [chloroplast] + 0.00172321 prot_P62113 [chloroplast] -> O2, oxygen [chloroplast] + 4 H+, proton [thylakoidLumen] + 2 Plastoquinol-9 [chloroplast]
   Genes: ATTaz_0_CG10050 and ATTaz_0_CG10250 and ATTaz_0_CG10360 and ATTaz_0_CG10560 and ATTaz_0_CG10860 and ATTaz_0_1G42060 and ATTaz_0_1G59500 and ATTaz_0_1G70150 and ATTaz_0_2G13910 and ATTaz_0_2G29660 and ATTaz_0_2G29860 and ATTaz_0_3G30370 and ATTaz_0_3G46400 and ATTaz_0_4G14310 and AtCg00070 and AtCg00080 and AtCg00220 and AtCg00300 and AtCg00550 and AtCg00560 and AtCg00570 and AtCg00580 and AtCg00690 and AtCg00700

1469. photosystem II, EC 1.10.3.9
   2 H2O, water [chloroplast] + 4 H+, proton [chloroplast] + 4 Photon [chloroplast] + 2 Plastoquinone-9 [chloroplast] + 0.00847227 prot_G00279 [chloroplast] + 0.0043989 prot_G00287 [chloroplast] + 0.00585607 prot_G00307 [chloroplast] + 0.00411388 prot_G00566 [chloroplast] + 0.00354605 prot_G00567 [chloroplast] + 0.00863284 prot_G00585 [chloroplast] + 0.0105903 prot_G00714 [chloroplast] + 0.00334461 prot_G00915 [chloroplast] + 0.00747528 prot_G01159 [chloroplast] + 0.0170967 prot_G01589 [chloroplast] + 0.00340117 prot_G01624 [chloroplast] + 0.011025 prot_G01648 [chloroplast] + 0.00884852 prot_G01678 [chloroplast] + 0.0266649 prot_G01705 [chloroplast] + 0.00342562 prot_P56779 [chloroplast] + 0.00150243 prot_P56781 [chloroplast] + 0.0025454 prot_P56782 [chloroplast] + 0.00239724 prot_P56790 [chloroplast] + 0.00163125 prot_P60129 [chloroplast] + 0.00139477 prot_P61839 [chloroplast] + 0.00161446 prot_P62095 [chloroplast] + 0.00152104 prot_P62100 [chloroplast] + 0.00138054 prot_P62109 [chloroplast] + 0.00172321 prot_P62113 [chloroplast] -> O2, oxygen [chloroplast] + 4 H+, proton [thylakoidLumen] + 2 Plastoquinol-9 [chloroplast]
   Genes: ATTaz_0_CG10190 and ATTaz_0_CG10250 and ATTaz_0_CG10360 and ATTaz_0_CG10570 and ATTaz_0_CG10700 and ATTaz_0_1G42060 and ATTaz_0_1G59500 and ATTaz_0_1G70150 and ATTaz_0_2G13910 and ATTaz_0_2G29660 and ATTaz_0_2G29860 and ATTaz_0_3G30370 and ATTaz_0_3G46400 and ATTaz_0_4G14310 and AtCg00070 and AtCg00080 and AtCg00220 and AtCg00300 and AtCg00550 and AtCg00560 and AtCg00570 and AtCg00580 and AtCg00690 and AtCg00700

1470. photosystem II, EC 1.10.3.9
   2 H2O, water [chloroplast] + 4 H+, proton [chloroplast] + 4 Photon [chloroplast] + 2 Plastoquinone-9 [chloroplast] + 0.00847227 prot_G00279 [chloroplast] + 0.0043989 prot_G00287 [chloroplast] + 0.00585607 prot_G00307 [chloroplast] + 0.00411388 prot_G00566 [chloroplast] + 0.00354605 prot_G00567 [chloroplast] + 0.00863284 prot_G00585 [chloroplast] + 0.0105903 prot_G00714 [chloroplast] + 0.00334461 prot_G00915 [chloroplast] + 0.00747528 prot_G01159 [chloroplast] + 0.0170967 prot_G01597 [chloroplast] + 0.00340117 prot_G01626 [chloroplast] + 0.011025 prot_G01648 [chloroplast] + 0.00884852 prot_G01678 [chloroplast] + 0.0266649 prot_G01705 [chloroplast] + 0.00342562 prot_P56779 [chloroplast] + 0.00150243 prot_P56781 [chloroplast] + 0.0025454 prot_P56782 [chloroplast] + 0.00239724 prot_P56790 [chloroplast] + 0.00163125 prot_P60129 [chloroplast] + 0.00139477 prot_P61839 [chloroplast] + 0.00161446 prot_P62095 [chloroplast] + 0.00152104 prot_P62100 [chloroplast] + 0.00138054 prot_P62109 [chloroplast] + 0.00172321 prot_P62113 [chloroplast] -> O2, oxygen [chloroplast] + 4 H+, proton [thylakoidLumen] + 2 Plastoquinol-9 [chloroplast]
   Genes: ATTaz_0_CG10190 and ATTaz_0_CG10250 and ATTaz_0_CG10360 and ATTaz_0_CG10560 and ATTaz_0_CG10710 and ATTaz_0_1G42060 and ATTaz_0_1G59500 and ATTaz_0_1G70150 and ATTaz_0_2G13910 and ATTaz_0_2G29660 and ATTaz_0_2G29860 and ATTaz_0_3G30370 and ATTaz_0_3G46400 and ATTaz_0_4G14310 and AtCg00070 and AtCg00080 and AtCg00220 and AtCg00300 and AtCg00550 and AtCg00560 and AtCg00570 and AtCg00580 and AtCg00690 and AtCg00700

1471. photosystem II, EC 1.10.3.9
   2 H2O, water [chloroplast] + 4 H+, proton [chloroplast] + 4 Photon [chloroplast] + 2 Plastoquinone-9 [chloroplast] + 0.00847227 prot_G00279 [chloroplast] + 0.0043989 prot_G00287 [chloroplast] + 0.00585607 prot_G00307 [chloroplast] + 0.00411388 prot_G00566 [chloroplast] + 0.00354605 prot_G00567 [chloroplast] + 0.00863284 prot_G00585 [chloroplast] + 0.0105903 prot_G00714 [chloroplast] + 0.00334461 prot_G00915 [chloroplast] + 0.00747528 prot_G01159 [chloroplast] + 0.0170967 prot_G01589 [chloroplast] + 0.00340117 prot_G01626 [chloroplast] + 0.0118793 prot_G01641 [chloroplast] + 0.00884852 prot_G01678 [chloroplast] + 0.0266649 prot_G01705 [chloroplast] + 0.00342562 prot_P56779 [chloroplast] + 0.00150243 prot_P56781 [chloroplast] + 0.0025454 prot_P56782 [chloroplast] + 0.00239724 prot_P56790 [chloroplast] + 0.00163125 prot_P60129 [chloroplast] + 0.00139477 prot_P61839 [chloroplast] + 0.00161446 prot_P62095 [chloroplast] + 0.00152104 prot_P62100 [chloroplast] + 0.00138054 prot_P62109 [chloroplast] + 0.00172321 prot_P62113 [chloroplast] -> O2, oxygen [chloroplast] + 4 H+, proton [thylakoidLumen] + 2 Plastoquinol-9 [chloroplast]
   Genes: ATTaz_0_CG10050 and ATTaz_0_CG10250 and ATTaz_0_CG10360 and ATTaz_0_CG10700 and ATTaz_0_CG10710 and ATTaz_0_1G42060 and ATTaz_0_1G59500 and ATTaz_0_1G70150 and ATTaz_0_2G13910 and ATTaz_0_2G29660 and ATTaz_0_2G29860 and ATTaz_0_3G30370 and ATTaz_0_3G46400 and ATTaz_0_4G14310 and AtCg00070 and AtCg00080 and AtCg00220 and AtCg00300 and AtCg00550 and AtCg00560 and AtCg00570 and AtCg00580 and AtCg00690 and AtCg00700

1472. photosystem II, EC 1.10.3.9
   2 H2O, water [chloroplast] + 4 H+, proton [chloroplast] + 4 Photon [chloroplast] + 2 Plastoquinone-9 [chloroplast] + 0.00847227 prot_G00279 [chloroplast] + 0.0043989 prot_G00287 [chloroplast] + 0.00585607 prot_G00307 [chloroplast] + 0.00411388 prot_G00566 [chloroplast] + 0.00354605 prot_G00567 [chloroplast] + 0.00863284 prot_G00585 [chloroplast] + 0.0105903 prot_G00714 [chloroplast] + 0.00334461 prot_G00915 [chloroplast] + 0.00747528 prot_G01159 [chloroplast] + 0.0170967 prot_G01589 [chloroplast] + 0.00340117 prot_G01624 [chloroplast] + 0.0118793 prot_G01703 [chloroplast] + 0.0266649 prot_G01705 [chloroplast] + 0.0114665 prot_G01724 [chloroplast] + 0.00342562 prot_P56779 [chloroplast] + 0.00150243 prot_P56781 [chloroplast] + 0.0025454 prot_P56782 [chloroplast] + 0.00239724 prot_P56790 [chloroplast] + 0.00163125 prot_P60129 [chloroplast] + 0.00139477 prot_P61839 [chloroplast] + 0.00161446 prot_P62095 [chloroplast] + 0.00152104 prot_P62100 [chloroplast] + 0.00138054 prot_P62109 [chloroplast] + 0.00172321 prot_P62113 [chloroplast] -> O2, oxygen [chloroplast] + 4 H+, proton [thylakoidLumen] + 2 Plastoquinol-9 [chloroplast]
   Genes: ATTaz_0_CG10110 and ATTaz_0_CG10310 and ATTaz_0_CG10360 and ATTaz_0_CG10570 and ATTaz_0_CG10700 and ATTaz_0_1G42060 and ATTaz_0_1G59500 and ATTaz_0_1G70150 and ATTaz_0_2G13910 and ATTaz_0_2G29660 and ATTaz_0_2G29860 and ATTaz_0_3G30370 and ATTaz_0_3G46400 and ATTaz_0_4G14310 and AtCg00070 and AtCg00080 and AtCg00220 and AtCg00300 and AtCg00550 and AtCg00560 and AtCg00570 and AtCg00580 and AtCg00690 and AtCg00700

1473. photosystem II, EC 1.10.3.9
   2 H2O, water [chloroplast] + 4 H+, proton [chloroplast] + 4 Photon [chloroplast] + 2 Plastoquinone-9 [chloroplast] + 0.00847227 prot_G00279 [chloroplast] + 0.0043989 prot_G00287 [chloroplast] + 0.00585607 prot_G00307 [chloroplast] + 0.00411388 prot_G00566 [chloroplast] + 0.00354605 prot_G00567 [chloroplast] + 0.00863284 prot_G00585 [chloroplast] + 0.0105903 prot_G00714 [chloroplast] + 0.00334461 prot_G00915 [chloroplast] + 0.00747528 prot_G01159 [chloroplast] + 0.0170967 prot_G01597 [chloroplast] + 0.00340117 prot_G01626 [chloroplast] + 0.0118793 prot_G01703 [chloroplast] + 0.0266649 prot_G01705 [chloroplast] + 0.0114665 prot_G01724 [chloroplast] + 0.00342562 prot_P56779 [chloroplast] + 0.00150243 prot_P56781 [chloroplast] + 0.0025454 prot_P56782 [chloroplast] + 0.00239724 prot_P56790 [chloroplast] + 0.00163125 prot_P60129 [chloroplast] + 0.00139477 prot_P61839 [chloroplast] + 0.00161446 prot_P62095 [chloroplast] + 0.00152104 prot_P62100 [chloroplast] + 0.00138054 prot_P62109 [chloroplast] + 0.00172321 prot_P62113 [chloroplast] -> O2, oxygen [chloroplast] + 4 H+, proton [thylakoidLumen] + 2 Plastoquinol-9 [chloroplast]
   Genes: ATTaz_0_CG10110 and ATTaz_0_CG10310 and ATTaz_0_CG10360 and ATTaz_0_CG10560 and ATTaz_0_CG10710 and ATTaz_0_1G42060 and ATTaz_0_1G59500 and ATTaz_0_1G70150 and ATTaz_0_2G13910 and ATTaz_0_2G29660 and ATTaz_0_2G29860 and ATTaz_0_3G30370 and ATTaz_0_3G46400 and ATTaz_0_4G14310 and AtCg00070 and AtCg00080 and AtCg00220 and AtCg00300 and AtCg00550 and AtCg00560 and AtCg00570 and AtCg00580 and AtCg00690 and AtCg00700

1474. photosystem II, EC 1.10.3.9
   2 H2O, water [chloroplast] + 4 H+, proton [chloroplast] + 4 Photon [chloroplast] + 2 Plastoquinone-9 [chloroplast] + 0.00847227 prot_G00279 [chloroplast] + 0.0043989 prot_G00287 [chloroplast] + 0.00585607 prot_G00307 [chloroplast] + 0.00411388 prot_G00566 [chloroplast] + 0.00354605 prot_G00567 [chloroplast] + 0.00863284 prot_G00585 [chloroplast] + 0.0105903 prot_G00714 [chloroplast] + 0.00334461 prot_G00915 [chloroplast] + 0.00747528 prot_G01159 [chloroplast] + 0.0170967 prot_G01597 [chloroplast] + 0.00340117 prot_G01624 [chloroplast] + 0.011025 prot_G01648 [chloroplast] + 0.0266649 prot_G01705 [chloroplast] + 0.0114665 prot_G01724 [chloroplast] + 0.00342562 prot_P56779 [chloroplast] + 0.00150243 prot_P56781 [chloroplast] + 0.0025454 prot_P56782 [chloroplast] + 0.00239724 prot_P56790 [chloroplast] + 0.00163125 prot_P60129 [chloroplast] + 0.00139477 prot_P61839 [chloroplast] + 0.00161446 prot_P62095 [chloroplast] + 0.00152104 prot_P62100 [chloroplast] + 0.00138054 prot_P62109 [chloroplast] + 0.00172321 prot_P62113 [chloroplast] -> O2, oxygen [chloroplast] + 4 H+, proton [thylakoidLumen] + 2 Plastoquinol-9 [chloroplast]
   Genes: ATTaz_0_CG10190 and ATTaz_0_CG10310 and ATTaz_0_CG10360 and ATTaz_0_CG10560 and ATTaz_0_CG10570 and ATTaz_0_1G42060 and ATTaz_0_1G59500 and ATTaz_0_1G70150 and ATTaz_0_2G13910 and ATTaz_0_2G29660 and ATTaz_0_2G29860 and ATTaz_0_3G30370 and ATTaz_0_3G46400 and ATTaz_0_4G14310 and AtCg00070 and AtCg00080 and AtCg00220 and AtCg00300 and AtCg00550 and AtCg00560 and AtCg00570 and AtCg00580 and AtCg00690 and AtCg00700

1475. photosystem II, EC 1.10.3.9
   2 H2O, water [chloroplast] + 4 H+, proton [chloroplast] + 4 Photon [chloroplast] + 2 Plastoquinone-9 [chloroplast] + 0.00847227 prot_G00279 [chloroplast] + 0.0043989 prot_G00287 [chloroplast] + 0.00585607 prot_G00307 [chloroplast] + 0.00411388 prot_G00566 [chloroplast] + 0.00354605 prot_G00567 [chloroplast] + 0.00863284 prot_G00585 [chloroplast] + 0.0105903 prot_G00714 [chloroplast] + 0.00334461 prot_G00915 [chloroplast] + 0.00747528 prot_G01159 [chloroplast] + 0.0170967 prot_G01589 [chloroplast] + 0.00340117 prot_G01624 [chloroplast] + 0.00884852 prot_G01678 [chloroplast] + 0.0118793 prot_G01703 [chloroplast] + 0.0266649 prot_G01705 [chloroplast] + 0.00342562 prot_P56779 [chloroplast] + 0.00150243 prot_P56781 [chloroplast] + 0.0025454 prot_P56782 [chloroplast] + 0.00239724 prot_P56790 [chloroplast] + 0.00163125 prot_P60129 [chloroplast] + 0.00139477 prot_P61839 [chloroplast] + 0.00161446 prot_P62095 [chloroplast] + 0.00152104 prot_P62100 [chloroplast] + 0.00138054 prot_P62109 [chloroplast] + 0.00172321 prot_P62113 [chloroplast] -> O2, oxygen [chloroplast] + 4 H+, proton [thylakoidLumen] + 2 Plastoquinol-9 [chloroplast]
   Genes: ATTaz_0_CG10110 and ATTaz_0_CG10250 and ATTaz_0_CG10360 and ATTaz_0_CG10570 and ATTaz_0_CG10700 and ATTaz_0_1G42060 and ATTaz_0_1G59500 and ATTaz_0_1G70150 and ATTaz_0_2G13910 and ATTaz_0_2G29660 and ATTaz_0_2G29860 and ATTaz_0_3G30370 and ATTaz_0_3G46400 and ATTaz_0_4G14310 and AtCg00070 and AtCg00080 and AtCg00220 and AtCg00300 and AtCg00550 and AtCg00560 and AtCg00570 and AtCg00580 and AtCg00690 and AtCg00700

1476. photosystem II, EC 1.10.3.9
   2 H2O, water [chloroplast] + 4 H+, proton [chloroplast] + 4 Photon [chloroplast] + 2 Plastoquinone-9 [chloroplast] + 0.00847227 prot_G00279 [chloroplast] + 0.0043989 prot_G00287 [chloroplast] + 0.00585607 prot_G00307 [chloroplast] + 0.00411388 prot_G00566 [chloroplast] + 0.00354605 prot_G00567 [chloroplast] + 0.00863284 prot_G00585 [chloroplast] + 0.00334461 prot_G00915 [chloroplast] + 0.00721216 prot_G01119 [chloroplast] + 0.0106272 prot_G01304 [chloroplast] + 0.0170967 prot_G01589 [chloroplast] + 0.00884852 prot_G01678 [chloroplast] + 0.00340117 prot_G01683 [chloroplast] + 0.0118793 prot_G01703 [chloroplast] + 0.0266649 prot_G01705 [chloroplast] + 0.00342562 prot_P56779 [chloroplast] + 0.00150243 prot_P56781 [chloroplast] + 0.0025454 prot_P56782 [chloroplast] + 0.00239724 prot_P56790 [chloroplast] + 0.00163125 prot_P60129 [chloroplast] + 0.00139477 prot_P61839 [chloroplast] + 0.00161446 prot_P62095 [chloroplast] + 0.00152104 prot_P62100 [chloroplast] + 0.00138054 prot_P62109 [chloroplast] + 0.00172321 prot_P62113 [chloroplast] -> O2, oxygen [chloroplast] + 4 H+, proton [thylakoidLumen] + 2 Plastoquinol-9 [chloroplast]
   Genes: ATTaz_0_CG10110 and ATTaz_0_CG10250 and ATTaz_0_CG10360 and ATTaz_0_CG10700 and ATTaz_0_CG11000 and ATTaz_0_1G42060 and ATTaz_0_1G59500 and ATTaz_0_1G70150 and ATTaz_0_2G13910 and ATTaz_0_2G29660 and ATTaz_0_2G29860 and ATTaz_0_3G30370 and ATTaz_0_4G28460 and ATTaz_0_5G64940 and AtCg00070 and AtCg00080 and AtCg00220 and AtCg00300 and AtCg00550 and AtCg00560 and AtCg00570 and AtCg00580 and AtCg00690 and AtCg00700

1477. photosystem II, EC 1.10.3.9
   2 H2O, water [chloroplast] + 4 H+, proton [chloroplast] + 4 Photon [chloroplast] + 2 Plastoquinone-9 [chloroplast] + 0.00847227 prot_G00279 [chloroplast] + 0.0043989 prot_G00287 [chloroplast] + 0.00585607 prot_G00307 [chloroplast] + 0.00411388 prot_G00566 [chloroplast] + 0.00354605 prot_G00567 [chloroplast] + 0.00863284 prot_G00585 [chloroplast] + 0.0105903 prot_G00714 [chloroplast] + 0.00334461 prot_G00915 [chloroplast] + 0.00747528 prot_G01159 [chloroplast] + 0.0170967 prot_G01597 [chloroplast] + 0.00340117 prot_G01626 [chloroplast] + 0.00884852 prot_G01678 [chloroplast] + 0.0118793 prot_G01703 [chloroplast] + 0.0266649 prot_G01705 [chloroplast] + 0.00342562 prot_P56779 [chloroplast] + 0.00150243 prot_P56781 [chloroplast] + 0.0025454 prot_P56782 [chloroplast] + 0.00239724 prot_P56790 [chloroplast] + 0.00163125 prot_P60129 [chloroplast] + 0.00139477 prot_P61839 [chloroplast] + 0.00161446 prot_P62095 [chloroplast] + 0.00152104 prot_P62100 [chloroplast] + 0.00138054 prot_P62109 [chloroplast] + 0.00172321 prot_P62113 [chloroplast] -> O2, oxygen [chloroplast] + 4 H+, proton [thylakoidLumen] + 2 Plastoquinol-9 [chloroplast]
   Genes: ATTaz_0_CG10110 and ATTaz_0_CG10250 and ATTaz_0_CG10360 and ATTaz_0_CG10560 and ATTaz_0_CG10710 and ATTaz_0_1G42060 and ATTaz_0_1G59500 and ATTaz_0_1G70150 and ATTaz_0_2G13910 and ATTaz_0_2G29660 and ATTaz_0_2G29860 and ATTaz_0_3G30370 and ATTaz_0_3G46400 and ATTaz_0_4G14310 and AtCg00070 and AtCg00080 and AtCg00220 and AtCg00300 and AtCg00550 and AtCg00560 and AtCg00570 and AtCg00580 and AtCg00690 and AtCg00700

Subsystem: Lightreactions